Pathway: Citrate cycle (TCA cycle) - Streptococcus pyogenes HSC5 (serotype M14)
KEGG pathway spyh00020
Organism: Streptococcus pyogenes HSC5 (serotype M14) (Prokaryotes > Bacteria > Bacilli > Streptococcus)
The steps and any description are KEGG's general ones. This genome's genes are matched to them by orthology.
Only part of this genome's gene assignments is listed here.
Class: Metabolism > Carbohydrate metabolism

[Pyruvate oxidation, pyruvate => acetyl-CoA (module M00307, complete in this genome)]
(1) Pyruvate + Thiamin diphosphate => 2-(alpha-Hydroxyethyl)thiamine diphosphate. Pyruvate + Thiamin diphosphate <=> 2-(alpha-Hydroxyethyl)thiamine diphosphate + CO2 (R00014, EC 1.2.4.1). Catalysed by pyruvate dehydrogenase E1 component subunit alpha: L897_03920; pyruvate dehydrogenase E1 component subunit beta: L897_03925.
(2) 2-(alpha-Hydroxyethyl)thiamine diphosphate + Enzyme N6-(lipoyl)lysine <=> [Dihydrolipoyllysine-residue acetyltransferase] S-acetyldihydrolipoyllysine + Thiamin diphosphate (R03270, EC 1.2.4.1). Catalysed by pyruvate dehydrogenase E1 component subunit alpha: L897_03920; pyruvate dehydrogenase E1 component subunit beta: L897_03925.
(3) [Dihydrolipoyllysine-residue acetyltransferase] S-acetyldihydrolipoyllysine <=> Acetyl-CoA + Enzyme N6-(dihydrolipoyl)lysine. Acetyl-CoA + Enzyme N6-(dihydrolipoyl)lysine <=> CoA + [Dihydrolipoyllysine-residue acetyltransferase] S-acetyldihydrolipoyllysine (R02569, EC 2.3.1.12). Catalysed by pyruvate dehydrogenase E2 component (dihydrolipoyllysine-residue acetyltransferase): L897_03930.
Alternative to steps 1-3: Pyruvate => Acetyl-CoA. Pyruvate + CoA + NAD+ <=> Acetyl-CoA + CO2 + NADH + H+ (R00209, EC 1.2.1.104). Catalysed by pyruvate dehydrogenase E1 component subunit alpha: L897_03920; pyruvate dehydrogenase E1 component subunit beta: L897_03925; dihydrolipoyl dehydrogenase: L897_03940; pyruvate dehydrogenase E2 component (dihydrolipoyllysine-residue acetyltransferase): L897_03930.
(4) Enzyme N6-(dihydrolipoyl)lysine <=> Enzyme N6-(lipoyl)lysine. Enzyme N6-(dihydrolipoyl)lysine + NAD+ <=> Enzyme N6-(lipoyl)lysine + NADH + H+ (R07618, EC 1.8.1.4). Catalysed by dihydrolipoyl dehydrogenase: L897_03940.

[Modules complete in this genome]
Pyruvate oxidation, pyruvate => acetyl-CoA (M00307)
